Squalene and cholesterol synthesis in Escherichia coli KTE73
Subsystem of AGORA2 Escherichia coli KTE73, a genome-scale metabolic model of Escherichia coli KTE73, version 2.01. It holds 4 reactions and 6 genes.

reaction | equation | compartment | EC | gene rule | PMID
DPMVDc: Diphosphomevalonate Decarboxylase, Cytosol | (R)-5-Diphosphomevalonate + ATP → ADP + Carbon dioxide + Isopentenyl diphosphate + hydrogenphosphate | cytosol | - | WP_000137657.1 | -
IPDDI: Isopentenyl-Diphosphate D-Isomerase | Isopentenyl diphosphate ⇌ Dimethylallyl diphosphate | cytosol | 5.3.3.2 | A1UI_RS00500 or WP_016242370.1 | -
FDPDPL: (2E,6E)-farnesyl-diphosphate diphosphate-lyase(alpha-farnesene-forming) | Farnesyl diphosphate ⇌ alpha-Farnesene + Diphosphate | cytosol | - | WP_016242287.1 or A1UI_RS03105 | -
MEVK1c: Mevalonate Kinase (ATP) Cytosol | ATP + (R)-mevalonate → (R)-5-phosphonatomevalonate(3-) + ADP + proton | cytosol | - | WP_001219315.1 | -

Genes: WP_000137657.1, WP_016242287.1, A1UI_RS03105, A1UI_RS00500, WP_016242370.1, WP_001219315.1